bin54.mdl (vicru93/Community-scale-metabolic-modelling-in-AD), a genome-scale metabolic model of an organism or community that the file does not name: subsystems with one or two reactions
The model file names no subsystems; reactions are grouped by the subsystem or pathway that their identifiers have in BiGG, VMH, KEGG or MetaCyc, so a group may be only a fragment of its pathway.

Amino Acid Metabolism
1. aminopeptidase, EC 3.4.13.18
   H2O + gly-asp-L <-> Glycine + L-Aspartate  (cytosol)
   Genes: bin54.fa_assembly.RAST.CDS.2029 and bin54.fa_assembly.RAST.CDS.2029_mRNA
2. methionyl aminopeptidase
   H2O + gly-glu-L <-> L-Glutamate + Glycine  (cytosol)
   Genes: bin54.fa_assembly.RAST.CDS.2029 and bin54.fa_assembly.RAST.CDS.2029_mRNA

(aminomethyl)phosphonate degradation
1. diphosphate phosphohydrolase, EC 3.6.1.1
   H2O + PPi -> 2 Phosphate + H+  (cytosol)
   Genes: bin54.fa_assembly.RAST.CDS.23 and bin54.fa_assembly.RAST.CDS.23_mRNA

D-arabinose degradation II
1. D-arabinose aldose-ketose-isomerase, EC 5.3.1.3
   D-Arabinose <-> D-Ribulose  (cytosol)
   Genes: bin54.fa_assembly.RAST.CDS.2093

Cysteine Metabolism
1. O3-acetyl-L-serine:thiosulfate 2-amino-2-carboxyethyltransferase (reducing, L-cysteine-forming), EC 2.5.1.49, 2.5.1.47
   H2S2O3 + O-Acetyl-L-serine + trdrd -> Acetate + H+ + Sulfite + L-Cysteine + trdox  (cytosol)
   Genes: bin54.fa_assembly.RAST.CDS.1886 and bin54.fa_assembly.RAST.CDS.1886_mRNA
2. Adenosine 3',5'-bisphosphate 3'-phosphohydrolase, EC 3.1.3.7
   H2O + Adenosine 3-5-bisphosphate -> Phosphate + AMP  (cytosol)
   Genes: bin54.fa_assembly.RAST.CDS.235_mRNA and bin54.fa_assembly.RAST.CDS.235

Taurine and hypotaurine metabolism
1. ATP:acetate phosphotransferase, EC 2.7.2.15, 2.7.2.1
   ATP + Acetate <-> ADP + Acetylphosphate  (cytosol)
   Genes: bin54.fa_assembly.RAST.CDS.1196 and bin54.fa_assembly.RAST.CDS.1196_mRNA
2. acetyl-CoA:phosphate acetyltransferase, EC 2.3.1.8
   Phosphate + Acetyl-CoA <-> CoA + Acetylphosphate  (cytosol)
   Genes: bin54.fa_assembly.RAST.CDS.1198 and bin54.fa_assembly.RAST.CDS.1198_mRNA

2-deoxy-D-glucose 6-phosphate degradation
1. 2-deoxy-D-gluconate 3-dehydrogenase, EC 1.1.1.125
   NAD + 2-Deoxy-D-gluconate <-> NADH + H+ + 3-Dehydro-2-deoxy-D-gluconate  (cytosol)
   Genes: bin54.fa_assembly.RAST.CDS.42

Selenoamino acid metabolism
1. ATP:L-selenomethione S-adenosyltransferase, EC 2.5.1.6
   H2O + ATP + Selenomethionine -> Phosphate + PPi + H+ + Se-Adenosylselenomethionine  (cytosol)
   Genes: bin54.fa_assembly.RAST.CDS.897 and bin54.fa_assembly.RAST.CDS.1812_mRNA and bin54.fa_assembly.RAST.CDS.1812 and bin54.fa_assembly.RAST.CDS.897_mRNA

poly(ribitol phosphate) wall teichoic acid biosynthesis I (B. subtilis)
1. UDP-N-acetyl-D-mannosamine:N-acetyl-beta-D-glucosaminyldiphosphoundecaprenol beta-1,4-N-acetylmannosaminyltransferase, EC 2.4.1.187
   UDP-N-acetyl-D-mannosamine + Undecaprenyl diphospho N-acetyl-glucosamine <-> UDP + N-Acetyl-beta-D-mannosaminyl-1,4-N-acetyl-D- glucosaminyldiphosphoundecaprenol  (cytosol)
   Genes: bin54.fa_assembly.RAST.CDS.348 and bin54.fa_assembly.RAST.CDS.348_mRNA

Transport, Peroxisomal
1. Ammonia transport via diffusion
   NH3 [extracellular space] <-> NH3 [cytosol]
   Genes: bin54.fa_assembly.RAST.CDS.1980 and bin54.fa_assembly.RAST.CDS.1980_mRNA

L-lysine biosynthesis I
1. L-Aspartate-4-semialdehyde hydro-lyase (adding pyruvate and cyclizing), EC 4.2.1.52
   Pyruvate + L-Aspartate4-semialdehyde -> 2 H2O + H+ + Dihydrodipicolinate  (cytosol)
   Genes: bin54.fa_assembly.RAST.CDS.925 and bin54.fa_assembly.RAST.CDS.925_mRNA

Carbon fixation in photosynthetic organisms
1. Sedoheptulose 1,7-bisphosphate D-glyceraldehyde-3-phosphate-lyase, EC 4.1.2.-, 4.1.2.13
   Sedoheptulose 1,7-bisphosphate <-> Glycerone-phosphate + D-Erythrose4-phosphate  (cytosol)
   Genes: bin54.fa_assembly.RAST.CDS.1582_mRNA and bin54.fa_assembly.RAST.CDS.1582
2. D-Fructose 6-phosphate:D-glyceraldehyde-3-phosphate glycolaldehyde transferase, EC 2.2.1.1
   D-fructose-6-phosphate + Glyceraldehyde3-phosphate <-> D-Xylulose5-phosphate + D-Erythrose4-phosphate  (cytosol)
   Genes: bin54.fa_assembly.RAST.CDS.1684 and bin54.fa_assembly.RAST.CDS.1684_mRNA

Purine and Pyrimidine Biosynthesis
1. guanylate kinase (GMP:dATP)
   H+ + dATP + GMP <-> GDP + dADP  (cytosol)
   Genes: bin54.fa_assembly.RAST.CDS.957 and bin54.fa_assembly.RAST.CDS.957_mRNA

Lipoic acid metabolism
1. ATP:lipoate adenylyltransferase, EC 2.7.7.63
   ATP + Lipoate -> PPi + Lipoyl-AMP  (cytosol)
   Genes: bin54.fa_assembly.RAST.CDS.1371_mRNA and bin54.fa_assembly.RAST.CDS.1371 and bin54.fa_assembly.RAST.CDS.398_mRNA and bin54.fa_assembly.RAST.CDS.398
2. ATP:lipoate adenylyltransferase, EC 2.7.7.63
   ATP + (R)-Lipoic acid -> PPi + Lipoyl-AMP  (cytosol)
   Genes: bin54.fa_assembly.RAST.CDS.1371_mRNA and bin54.fa_assembly.RAST.CDS.1371 and bin54.fa_assembly.RAST.CDS.398_mRNA and bin54.fa_assembly.RAST.CDS.398

Murein Biosynthesis
1. murein D,D-carboxypeptidase (murein5p4p) (periplasm), EC 3.4.16.4
   H2O + two linked disacharide pentapeptide and tetrapeptide murein units (uncrosslinked, middle of chain) <-> D-Alanine + two linked disacharide tetrapeptide murein units (uncrosslinked, middle of chain)  (cytosol)
   Genes: bin54.fa_assembly.RAST.CDS.760_mRNA and bin54.fa_assembly.RAST.CDS.760
2. murein D,D-carboxypeptidase (murein5px4p) (periplasm), EC 3.4.16.4
   H2O + two disacharide linked murein units, pentapeptide crosslinked tetrapeptide (A2pm->D-ala) (middle of chain) <-> D-Alanine + two disacharide linked murein units, tetrapeptide corsslinked tetrapeptide (A2pm->D-ala) (middle of chain)  (cytosol)
   Genes: bin54.fa_assembly.RAST.CDS.760_mRNA and bin54.fa_assembly.RAST.CDS.760

Biotin metabolism
1. Biotin:CoA ligase (AMP-forming), EC 6.3.4.11, 6.3.4.10, 6.3.4.15, 6.3.4.9, 6.2.1.11
   ATP + BIOT -> PPi + Biotinyl-5-AMP  (cytosol)
   Genes: bin54.fa_assembly.RAST.CDS.1049
2. Biotinyl-5'-AMP:apo-[carboxylase] ligase (AMP-forming), EC 6.3.4.11, 6.3.4.15, 6.3.4.10, 6.3.4.9
   Biotinyl-5-AMP + Apo-[carboxylase] <-> AMP + H+ + Holo-[carboxylase]  (cytosol)
   Genes: bin54.fa_assembly.RAST.CDS.1049

superoxide radicals degradation
1. Superoxide:superoxide oxidoreductase, EC 1.15.1.1
   O2 + H2O2 -> 2 H+ + 2 O2-  (cytosol)
   Genes: bin54.fa_assembly.RAST.CDS.194_mRNA and bin54.fa_assembly.RAST.CDS.194

Lysine degradation
1. L-Lysine 2,3-aminomutase, EC 5.4.3.2
   L-Lysine <-> L-beta-Lysine  (cytosol)
   Genes: bin54.fa_assembly.RAST.CDS.1207 and bin54.fa_assembly.RAST.CDS.1207_mRNA
2. 6-Amino-2-oxohexanoate cyclation
   2-Oxo-6-aminocaproate -> H2O + H+ + delta1-Piperideine-2-carboxylate  (cytosol)

Citric Acid Cycle
1. fumarate reductase, EC 1.3.99.1
   Fumarate + Menaquinol 8 <-> Succinate + Menaquinone 8  (cytosol)
   Genes: bin54.fa_assembly.RAST.CDS.1141 and bin54.fa_assembly.RAST.CDS.1140_mRNA and bin54.fa_assembly.RAST.CDS.1141_mRNA and bin54.fa_assembly.RAST.CDS.1140
2. fumarate reductase, EC 1.3.99.1
   Fumarate + 2-Demethylmenaquinol 8 <-> Succinate + 2-Demethylmenaquinone 8  (cytosol)
   Genes: bin54.fa_assembly.RAST.CDS.1141 and bin54.fa_assembly.RAST.CDS.1140_mRNA and bin54.fa_assembly.RAST.CDS.1141_mRNA and bin54.fa_assembly.RAST.CDS.1140

Respiration
1. polyphosphate kinase, EC 2.7.4.1
   ATP + Phosphate <-> ADP + PPi  (cytosol)
   Genes: bin54.fa_assembly.RAST.CDS.1979_mRNA and bin54.fa_assembly.RAST.CDS.1979
2. polyphosphate kinase, EC 2.7.4.1
   ATP + PPi + H+ <-> ADP + Triphosphate  (cytosol)
   Genes: bin54.fa_assembly.RAST.CDS.1979_mRNA and bin54.fa_assembly.RAST.CDS.1979

Glyoxylate and dicarboxylate metabolism
1. hydrogen-peroxide:hydrogen-peroxide oxidoreductase, EC 1.11.1.21, 1.11.1.6
   2 H2O + O2 -> 2 H2O2  (cytosol)
   Genes: bin54.fa_assembly.RAST.CDS.373_mRNA and bin54.fa_assembly.RAST.CDS.373
2. 4-hydroxy-2-oxoglutarate glyoxylate-lyase (pyruvate-forming), EC 4.1.3.16, 4.1.3.42
   4-Hydroxy-2-oxoglutarate <-> Pyruvate + Glyoxalate  (cytosol)
   Genes: bin54.fa_assembly.RAST.CDS.722

rubber biosynthesis
1. Farnesyl diphosphate:Isopentenyl diphosphate farnesyl cistransferase, EC 2.5.1.-
   Isopentenyldiphosphate + Farnesyldiphosphate -> PPi + H+ + trans,trans,cis-Geranylgeranyl diphosphate  (cytosol)
   Genes: bin54.fa_assembly.RAST.CDS.1851_mRNA and bin54.fa_assembly.RAST.CDS.1851

Tryptophan metabolism
1. L-tryptophan indole-lyase (deaminating; pyruvate-forming), EC 4.1.99.1
   H2O + L-Tryptophan -> NH3 + Pyruvate + indol  (cytosol)
   Genes: bin54.fa_assembly.RAST.CDS.1667_mRNA and bin54.fa_assembly.RAST.CDS.1667
2. rxn02989
   2-Amino-3-carboxymuconate semialdehyde -> H2O + Quinolinate  (cytosol)

Fatty acid activation
1. fatty-acid--CoA ligase (hexadecenoate), peroxisomal
   ATP + CoA + hexadecenoate -> PPi + AMP + Hexadecenoyl-CoA  (cytosol)
   Genes: bin54.fa_assembly.RAST.CDS.1690 and bin54.fa_assembly.RAST.CDS.1314 and bin54.fa_assembly.RAST.CDS.1690_mRNA and bin54.fa_assembly.RAST.CDS.595 and bin54.fa_assembly.RAST.CDS.1113_mRNA and bin54.fa_assembly.RAST.CDS.481_mRNA and bin54.fa_assembly.RAST.CDS.481 and bin54.fa_assembly.RAST.CDS.1113 and bin54.fa_assembly.RAST.CDS.595_mRNA and bin54.fa_assembly.RAST.CDS.1314_mRNA
2. fatty-acid--CoA ligase (octadecenoate)
   ATP + CoA + octadecenoate -> PPi + AMP + Octadecenoyl-CoA  (cytosol)
   Genes: bin54.fa_assembly.RAST.CDS.1690 and bin54.fa_assembly.RAST.CDS.1314 and bin54.fa_assembly.RAST.CDS.1690_mRNA and bin54.fa_assembly.RAST.CDS.595 and bin54.fa_assembly.RAST.CDS.1113_mRNA and bin54.fa_assembly.RAST.CDS.481_mRNA and bin54.fa_assembly.RAST.CDS.481 and bin54.fa_assembly.RAST.CDS.1113 and bin54.fa_assembly.RAST.CDS.595_mRNA and bin54.fa_assembly.RAST.CDS.1314_mRNA

heterolactic fermentation
1. rxn11040, EC 1.1.1.343, 1.1.1.44
   NAD + 6-Phospho-D-gluconate -> NADH + CO2 + D-Ribulose5-phosphate  (cytosol)
   Genes: bin54.fa_assembly.RAST.CDS.310_mRNA and bin54.fa_assembly.RAST.CDS.310

Tyrosine metabolism
1. 4-fumarylacetoacetate fumarylhydrolase, EC 3.7.1.2
   H+ + Fumarate + Acetoacetate <-> H2O + Fumarylacetoacetate  (cytosol)
   Genes: bin54.fa_assembly.RAST.CDS.1787 and bin54.fa_assembly.RAST.CDS.1787_mRNA

D-Alanine metabolism
1. alanine racemase, EC 5.1.1.1
   L-Alanine <-> D-Alanine  (cytosol)
   Genes: bin54.fa_assembly.RAST.CDS.2105
2. D-AlanineD-Alanine ligase (ADP-forming), EC 6.3.2.4
   ATP + 2 D-Alanine -> ADP + Phosphate + H+ + Ala-Ala  (cytosol)
   Genes: bin54.fa_assembly.RAST.CDS.2202_mRNA and bin54.fa_assembly.RAST.CDS.2202

Methionine Metabolism
1. L-methionine:thioredoxin-disulfide S-oxidoreductase [L-methionine (R)-S-oxide-forming], EC 1.8.4.14
   H2O + L-Methionine + trdox <-> trdrd + L-Methionine (R)-S-oxide  (cytosol)
   Genes: bin54.fa_assembly.RAST.CDS.1695_mRNA and bin54.fa_assembly.RAST.CDS.1695

Transport, Vacuolar
1. Inorganic phosphate transporter, EC 2.A.20.-.-
   Phosphate [cytosol] + H+ [cytosol] -> Phosphate [extracellular space] + H+ [extracellular space]
   Genes: bin54.fa_assembly.RAST.CDS.972_mRNA and bin54.fa_assembly.RAST.CDS.972 and bin54.fa_assembly.RAST.CDS.1398_mRNA and bin54.fa_assembly.RAST.CDS.1398
2. H2Ot5
   H2O [extracellular space] <-> H2O [cytosol]

aerobic respiration I (cytochrome c)
1. dihydronicotinamide adenine dinucleotide-coenzyme Q reductase, EC 1.6.5.2, 1.6.5.3, 1.6.5.9
   NADH + H+ + Ubiquinone-8 -> NAD + Ubiquinol-8  (cytosol)
   Genes: bin54.fa_assembly.RAST.CDS.2038_mRNA and bin54.fa_assembly.RAST.CDS.2038
2. fumarate reductase complex (i.e. FRD, involved in anaerobic respiration, repressed in aerobic respiration), EC 1.3.5.1, 1.3.99.1
   Succinate + Ubiquinone-8 -> Fumarate + Ubiquinol-8  (cytosol)
   Genes: bin54.fa_assembly.RAST.CDS.1140 and bin54.fa_assembly.RAST.CDS.1142 and bin54.fa_assembly.RAST.CDS.1141 and bin54.fa_assembly.RAST.CDS.1141_mRNA and bin54.fa_assembly.RAST.CDS.1142_mRNA and bin54.fa_assembly.RAST.CDS.1140_mRNA

acetoin degradation
1. acetyl-CoA:acetoin O-acetyltransferase, EC 2.3.1.190
   NAD + CoA + ACTN <-> NADH + Acetyl-CoA + H+ + Acetaldehyde  (cytosol)
   Genes: bin54.fa_assembly.RAST.CDS.404

Transport, Mitochondrial
1. Guanosine ion-coupled transport
   H+ [extracellular space] + Guanosine [extracellular space] <-> H+ [cytosol] + Guanosine [cytosol]
   Genes: bin54.fa_assembly.RAST.CDS.279_mRNA and bin54.fa_assembly.RAST.CDS.279

Sulfur metabolism
1. adenosine 3',5'-bisphosphate,sulfite:oxidized-thioredoxin oxidoreductase (3'-phosphoadenosine-5'-phosphosulfate -forming), EC 1.8.4.8
   3-phosphoadenylylsulfate + trdrd -> Adenosine 3-5-bisphosphate + H+ + Sulfite + trdox  (cytosol)
   Genes: bin54.fa_assembly.RAST.CDS.195 and bin54.fa_assembly.RAST.CDS.556 and bin54.fa_assembly.RAST.CDS.974

hydrogen oxidation III (anaerobic, NADP)
1. hydrogen:NADP+ oxidoreductase, EC 1.12.1.3
   NADP + H2 -> NADPH + H+  (cytosol)
   Genes: bin54.fa_assembly.RAST.CDS.527

beta-Alanine metabolism
1. L-aspartate 1-carboxy-lyase (beta-alanine-forming), EC 4.1.1.11, 4.1.1.15
   L-Aspartate + H+ -> CO2 + beta-Alanine  (cytosol)
   Genes: bin54.fa_assembly.RAST.CDS.488 and bin54.fa_assembly.RAST.CDS.488_mRNA
2. (R)-Pantoate:beta-alanine ligase (AMP-forming), EC 6.3.2.1
   ATP + beta-Alanine + Pantoate -> PPi + AMP + 2 H+ + PAN  (cytosol)
   Genes: bin54.fa_assembly.RAST.CDS.487_mRNA and bin54.fa_assembly.RAST.CDS.487

long-chain fatty acid activation
1. acyl-coenzyme A ligase, EC 6.2.1.3
   ATP + CoA + ocdca -> PPi + AMP + H+ + strcoa  (cytosol)
   Genes: bin54.fa_assembly.RAST.CDS.1690 and bin54.fa_assembly.RAST.CDS.1314 and bin54.fa_assembly.RAST.CDS.1690_mRNA and bin54.fa_assembly.RAST.CDS.595 and bin54.fa_assembly.RAST.CDS.1113_mRNA and bin54.fa_assembly.RAST.CDS.481_mRNA and bin54.fa_assembly.RAST.CDS.481 and bin54.fa_assembly.RAST.CDS.1113 and bin54.fa_assembly.RAST.CDS.595_mRNA and bin54.fa_assembly.RAST.CDS.1314_mRNA
2. acyl-coenzyme A ligase, EC 6.2.1.3
   ATP + CoA + Myristic acid -> PPi + AMP + H+ + Myristoyl-CoA  (cytosol)
   Genes: bin54.fa_assembly.RAST.CDS.1690 and bin54.fa_assembly.RAST.CDS.1314 and bin54.fa_assembly.RAST.CDS.1690_mRNA and bin54.fa_assembly.RAST.CDS.595 and bin54.fa_assembly.RAST.CDS.1113_mRNA and bin54.fa_assembly.RAST.CDS.481_mRNA and bin54.fa_assembly.RAST.CDS.481 and bin54.fa_assembly.RAST.CDS.1113 and bin54.fa_assembly.RAST.CDS.595_mRNA and bin54.fa_assembly.RAST.CDS.1314_mRNA

TCA cycle
1. Dihydrolipoamide:NAD+ oxidoreductase, EC 1.8.1.4
   NAD + Dihydrolipoamide <-> NADH + H+ + Lipoamide  (cytosol)
   Genes: (bin54.fa_assembly.RAST.CDS.405_mRNA and bin54.fa_assembly.RAST.CDS.405) or bin54.fa_assembly.RAST.CDS.1668

Carbon fixation pathways in prokaryotes
1. Succinate:(acceptor) oxidoreductase, EC 1.3.99.1
   FAD + Succinate + H+ -> Fumarate + FADH2  (cytosol)
   Genes: bin54.fa_assembly.RAST.CDS.1141 and bin54.fa_assembly.RAST.CDS.1140_mRNA and bin54.fa_assembly.RAST.CDS.1141_mRNA and bin54.fa_assembly.RAST.CDS.1140

Caprolactam degradation
1. epsilon-Caprolactone lactonohydrolase, EC 3.1.1.17, 3.1.1.-
   H2O + 2-Oxepanone <-> H+ + 6-Hydroxyhexanoate  (cytosol)
   Genes: bin54.fa_assembly.RAST.CDS.188 and bin54.fa_assembly.RAST.CDS.188_mRNA

trehalose biosynthesis I
1. UDPglucose:D-glucose-6-phosphate 1-alpha-D-glucosyltransferase, EC 2.4.1.15
   UDP-glucose + D-glucose-6-phosphate <-> UDP + Trehalose 6-phosphate  (cytosol)
   Genes: bin54.fa_assembly.RAST.CDS.826

Nucleotide Metabolism
1. adenylate kinase (Inorganic triphosphate)
   AMP + Triphosphate <-> ADP + PPi  (cytosol)
   Genes: bin54.fa_assembly.RAST.CDS.1795_mRNA and bin54.fa_assembly.RAST.CDS.1795

Aminobenzoate degradation
1. 4-Nitrophenyl phosphate phosphohydrolase, EC 3.1.3.1, 3.1.3.41, 3.1.3.2
   H2O + 4-Nitrophenyl phosphate -> Phosphate + PNP  (cytosol)
   Genes: bin54.fa_assembly.RAST.CDS.501_mRNA and bin54.fa_assembly.RAST.CDS.534_mRNA and bin54.fa_assembly.RAST.CDS.1357_mRNA and bin54.fa_assembly.RAST.CDS.1965_mRNA and bin54.fa_assembly.RAST.CDS.886 and bin54.fa_assembly.RAST.CDS.534 and bin54.fa_assembly.RAST.CDS.1357 and bin54.fa_assembly.RAST.CDS.1965 and bin54.fa_assembly.RAST.CDS.501

9-decynoate biosynthesis
1. acyl-[acyl-carrier-protein] synthetase  (n-C10:0), EC 6.2.1.20
   ATP + Decanoate + ACP -> PPi + AMP + H+ + Decanoyl-ACP  (cytosol)
   Genes: bin54.fa_assembly.RAST.CDS.2426 and bin54.fa_assembly.RAST.CDS.2426_mRNA

Cofactor and Prosthetic Group Metabolism
1. hydrogen peroxide reductase (thioredoxin), EC 1.11.1.-
   H2O2 + trdrd -> 2 H2O + trdox  (cytosol)
   Genes: bin54.fa_assembly.RAST.CDS.1973_mRNA and bin54.fa_assembly.RAST.CDS.1973

muropeptide degradation
1. L-alanyl-gamma-glutamate epimerase, EC 5.1.1.20, 5.1.1.-
   L-alanine-D-glutamate <-> L-alanine-L-glutamate  (cytosol)
   Genes: bin54.fa_assembly.RAST.CDS.1016_mRNA and bin54.fa_assembly.RAST.CDS.1016

sedoheptulose bisphosphate bypass
1. ATP:Sedoheptulose 7-phosphate 1-phosphotransferase, EC 2.7.1.11
   ATP + Sedoheptulose7-phosphate -> ADP + H+ + Sedoheptulose 1,7-bisphosphate  (cytosol)
   Genes: bin54.fa_assembly.RAST.CDS.2297 and bin54.fa_assembly.RAST.CDS.1962 and bin54.fa_assembly.RAST.CDS.1962_mRNA and bin54.fa_assembly.RAST.CDS.2297_mRNA

pentose phosphate pathway (oxidative branch) I
1. D-glucose-6-phosphate:NADP+ 1-oxidoreductase, EC 1.1.1.363, 1.1.1.49
   NADP + D-glucose-6-phosphate -> NADPH + H+ + 6-phospho-D-glucono-1-5-lactone  (cytosol)
   Genes: bin54.fa_assembly.RAST.CDS.732 and bin54.fa_assembly.RAST.CDS.732_mRNA

Phenylalanine metabolism
1. L-Phenylalanine:2-oxoglutarate aminotransferase, EC 2.6.1.9, 2.6.1.58, 2.6.1.5, 2.6.1.57, 2.6.1.1
   2-Oxoglutarate + L-Phenylalanine <-> L-Glutamate + Phenylpyruvate  (cytosol)
   Genes: (bin54.fa_assembly.RAST.CDS.1144_mRNA and bin54.fa_assembly.RAST.CDS.1711 and bin54.fa_assembly.RAST.CDS.1711_mRNA and bin54.fa_assembly.RAST.CDS.200 and bin54.fa_assembly.RAST.CDS.1414_mRNA and bin54.fa_assembly.RAST.CDS.1144 and bin54.fa_assembly.RAST.CDS.1414) or bin54.fa_assembly.RAST.CDS.200 or (bin54.fa_assembly.RAST.CDS.1175_mRNA and bin54.fa_assembly.RAST.CDS.1175) or (bin54.fa_assembly.RAST.CDS.1086_mRNA and bin54.fa_assembly.RAST.CDS.1086)

Sphingolipid metabolism
1. Palmitoyl-CoA:L-serine C-palmitoyltransferase (decarboxylating), EC 2.3.1.50
   L-Serine + H+ + Palmitoyl-CoA -> CoA + CO2 + 3-Dehydrosphinganine  (cytosol)
   Genes: bin54.fa_assembly.RAST.CDS.2326_mRNA and bin54.fa_assembly.RAST.CDS.2326

pyruvate fermentation to acetate and lactate I
1. pyruvate:NAD+ 2-oxidoreductase (CoA-acetylating), EC 1.8.1.4, 1.2.4.1, 1.2.1.-, 2.3.1.12
   NAD + CoA + Pyruvate <-> NADH + CO2 + Acetyl-CoA  (cytosol)
   Genes: bin54.fa_assembly.RAST.CDS.405_mRNA and bin54.fa_assembly.RAST.CDS.646_mRNA and bin54.fa_assembly.RAST.CDS.405 and bin54.fa_assembly.RAST.CDS.1669_mRNA and bin54.fa_assembly.RAST.CDS.646 and bin54.fa_assembly.RAST.CDS.1671_mRNA and bin54.fa_assembly.RAST.CDS.1670_mRNA and bin54.fa_assembly.RAST.CDS.1669 and bin54.fa_assembly.RAST.CDS.1668 and bin54.fa_assembly.RAST.CDS.1671 and bin54.fa_assembly.RAST.CDS.1670

superpathway of branched chain amino acid biosynthesis
1. (R)-2,3-Dihydroxy-3-methylbutanoate:NADP+ oxidoreductase (isomerizing), EC 1.1.1.86
   NADP + (2R)-2,3-dihydroxy-3-methylbutanoate <-> NADPH + H+ + (2S)-2-hydroxy-2-methyl-3-oxobutanoate  (cytosol)
   Genes: bin54.fa_assembly.RAST.CDS.1955 and bin54.fa_assembly.RAST.CDS.1955_mRNA

superpathway of fucose and rhamnose degradation
1. RXN0-5306, EC 5.1.3.-, 5.1.3.32
   alpha-L-Rhamnose <-> beta-L-Rhamnose  (cytosol)
   Genes: bin54.fa_assembly.RAST.CDS.458_mRNA and bin54.fa_assembly.RAST.CDS.458
2. RXN0-5298, EC 5.1.3.-, 5.1.3.29
   6-deoxy-alpha-L-galactopyranose <-> 6-deoxy-beta-L-galactopyranose  (cytosol)
   Genes: bin54.fa_assembly.RAST.CDS.2092 and bin54.fa_assembly.RAST.CDS.2092_mRNA

ARG transport
1. arginine/ornithine antiporter (periplasm)
   L-Arginine [extracellular space] + Ornithine [cytosol] <-> L-Arginine [cytosol] + Ornithine [extracellular space]
   Genes: bin54.fa_assembly.RAST.CDS.1426 and bin54.fa_assembly.RAST.CDS.1426_mRNA

methylerythritol phosphate pathway I
1. [c0], EC 1.17.7.3
   H2O + 1-Hydroxy-2-methyl-2-butenyl 4-diphosphate + Oxidized-flavodoxins <-> 2 H+ + 2-C-methyl-D-erythritol2-4-cyclodiphosphate + Reduced-flavodoxins  (cytosol)
   Genes: bin54.fa_assembly.RAST.CDS.1643_mRNA and bin54.fa_assembly.RAST.CDS.1643

lipoate biosynthesis and incorporation III (Bacillus)
1. octanoyl:GcvH transferase, EC 2.3.1.181
   Octanoyl-ACP + Gcv-H <-> H+ + ACP + N(6)-octanoyl-L-lysine residue  (cytosol)
   Genes: bin54.fa_assembly.RAST.CDS.210 and bin54.fa_assembly.RAST.CDS.210_mRNA

thioredoxin pathway
1. NADPH-thioredoxin reductase, EC 1.8.1.9
   NADP + Red-Thioredoxin <-> NADPH + H+ + Ox-Thioredoxin  (cytosol)
   Genes: bin54.fa_assembly.RAST.CDS.777_mRNA and bin54.fa_assembly.RAST.CDS.777

glycogen degradation I
1. maltodextrin phosphorylase, EC 2.4.1.1
   Phosphate + Maltotetraose <-> Glucose-1-phosphate + Amylotriose  (cytosol)
   Genes: bin54.fa_assembly.RAST.CDS.1883 and bin54.fa_assembly.RAST.CDS.1883_mRNA

thiazole component of thiamine diphosphate biosynthesis I
1. cysteine:[ThiI sulfur-carrier protein]-L-cysteine sulfurtransferase desulfurase
   L-Cysteine + Sulfur-Carrier-Proteins-ThiI -> L-Alanine + C15812  (cytosol)
   Genes: bin54.fa_assembly.RAST.CDS.2333

Nucleotide Salvage Pathway
1. ATP aminohydrolase, EC 3.5.4.18
   H2O + ATP + H+ -> NH3 + ITP  (cytosol)

Transport, Endoplasmic Reticular
1. O2 transport via diffusion
   O2 [extracellular space] -> O2 [cytosol]

aminopropanol phosphate biosynthesis II
1. L-2-amino-3-oxobutanoate decarboxylation (spontaneous)
   H+ + L-2-Amino-acetoacetate -> CO2 + Aminoacetone  (cytosol)

Transport, Nuclear
1. CO2 transporter via diffusion
   CO2 [extracellular space] <-> CO2 [cytosol]

L-lysine degradation VII
1. RXN-8243
   H2O2 + 2-Oxo-6-aminocaproate -> H2O + CO2 + 5-Aminopentanoate  (cytosol)

superpathway of (Kdo)2-lipid A biosynthesis
1. D-arabinose-5-phosphate aldose-ketose-isomerase, EC 5.3.1.13
   D-Ribulose5-phosphate -> D-Arabinose5-phosphate  (cytosol)

Teichoic acid biosynthesis
1. trans-hexaprenyltranstransferase, EC 2.5.1.30, 2.5.1.-
   all-trans-Hexaprenyl diphosphate + Isopentenyldiphosphate -> PPi + H+ + all-trans-Heptaprenyl diphosphate  (cytosol)

superpathway of phospholipid biosynthesis I (bacteria)
1. acyl-CoA:sn-glycerol-3-phosphate 1-O-acyltransferase, EC 2.3.1.15
   Glycerol-3-phosphate + strcoa -> CoA + 1-octadecanoyl-sn-glycerol 3-phosphate  (cytosol)

1,3-propanediol biosynthesis (engineered)
1. D-glucose transport in via proton symport
   D-Glucose [extracellular space] + H+ [extracellular space] -> D-Glucose [cytosol] + H+ [cytosol]

ophiobolin F biosynthesis
1. geranylgeranyl-diphosphate:isopentenyl-diphosphate transtransferase, EC 2.5.1.81
   Isopentenyldiphosphate + Geranylgeranyl diphosphate -> pendp + PPi + H+  (cytosol)

Glycerolipid metabolism
1. ATP:glycerol 3-phosphotransferase, EC 2.7.1.30
   ATP + Glycerol -> ADP + H+ + Glycerol-3-phosphate  (cytosol)